AGORA2 Helicobacter pylori Hp M9: NAD metabolism
Organism: Helicobacter pylori Hp M9
15 reactions and 12 genes.
Reactions are grouped by the subsystem they have in other AGORA2 strains.

- L-aspartate + Fumarate -> H+ + Iminoaspartate + Succinate in the cytoplasm. L-aspartate oxidase (EC 1.4.3.16), no gene assigned.
- Dihydroxyacetone phosphate + Iminoaspartate -> 2 H2O + phosphate + quinolinate(2-) in the cytoplasm. quinolinate synthase (EC 4.1.99.-), encoded by 992125.3.1430.peg.
- 2 H+ + 5-Phospho-alpha-D-ribose 1-diphosphate + quinolinate(2-) -> CO2 + Nicotinate D-ribonucleotide + Diphosphate in the cytoplasm. Nicotinate-Nucleotide Diphosphorylase (Carboxylating) (EC 2.4.2.19), encoded by 992125.3.1429.peg.
- ATP + H+ + Nicotinate D-ribonucleotide -> Deamino-NAD+ + Diphosphate in the cytoplasm. Nicotinate-Nucleotide Adenylyltransferase (EC 2.7.7.1, 2.7.7.18), encoded by 992125.3.1393.peg.
- ATP + Deamino-NAD+ + Ammonium -> AMP + H+ + NAD+ + Diphosphate in the cytoplasm. NAD synthase (nh3) (EC 6.3.1.5, 6.3.5.1), encoded by 992125.3.457.peg.
- Deamino-NAD+ + H2O <-> AMP + 2 H+ + Nicotinate D-ribonucleotide in the cytoplasm. Deamino-NAD+ Nucleotidohydrolase (EC 3.6.1.9), encoded by WP_000708897.1.
- 5,6-Dimethylbenzimidazole + Nicotinate D-ribonucleotide -> N1-(5-Phospho-alpha-D-ribosyl)-5,6-dimethylbenzimidazole + H+ + Nicotinate in the cytoplasm. Nicotinate-nucleotide dimethylbenzimidazole phosphoribosyltransferase (EC 2.4.2.21), no gene assigned.
- H+ + Nicotinate + 5-Phospho-alpha-D-ribose 1-diphosphate -> Nicotinate D-ribonucleotide + Diphosphate in the cytoplasm. NAPRTase (EC 2.4.2.11), encoded by WP_000559397.1.
- H+ + Nicotinate + alpha-D-Ribose 1-phosphate <-> Nicotinate D-ribonucleoside + phosphate in the cytoplasm. nucleotide phosphatase (EC 2.4.2.1), encoded by AYS56_RS05880 or WP_000187718.1 or WP_000725468.1.
- H2O + NAD+ -> AMP + 2 H+ + NMN in the cytoplasm. NAD diphosphatase (EC 3.6.1.22, 3.6.1.9), encoded by WP_000708897.1.
- ATP + H+ + NMN -> NAD+ + Diphosphate in the cytoplasm. nicotinamide-nucleotide adenylyltransferase (EC 2.7.7.1, 2.7.7.18), encoded by AYS56_RS06710.
- ADP + H+ + NMN -> ATP + N-Ribosylnicotinamide in the cytoplasm. NMN phosphatase (EC 3.1.3.2), encoded by AYS56_RS02355.
- phosphate + N-Ribosylnicotinamide <-> H+ + Nicotinamide + alpha-D-Ribose 1-phosphate in the cytoplasm. Purine-Nucleoside Phosphorylase (EC 2.4.2.-, 2.4.2.1), encoded by AYS56_RS05880 or WP_000725468.1 or WP_000187718.1.
- ATP + NAD+ -> ADP + H+ + NADP+ in the cytoplasm. NAD Kinase (EC 2.7.1.23), encoded by AYS56_RS07600.
- dTTP + NAD+ -> dTDP + H+ + NADP+ in the cytoplasm. NAD kinase (dTTP) (EC 2.7.1.23), encoded by AYS56_RS07600.

Genes: WP_000708897.1, AYS56_RS07600, 992125.3.457.peg, WP_000559397.1, AYS56_RS06710, AYS56_RS02355, 992125.3.1393.peg, 992125.3.1429.peg, AYS56_RS05880, WP_000187718.1, WP_000725468.1, 992125.3.1430.peg